Pyrimidine synthesis in Homo sapiens
Subsystem of brain_model (sysbiolux/ISB705MetabolicNetworkModeling), a genome-scale metabolic model of Homo sapiens. It holds 10 reactions and 6 genes.

- Ubiquinone-1 [mitochondrion] + "4,5-Dihydroorotic acid" [cytosol] -> QH2 [mitochondrion] + Orotic acid [cytosol]. Dihydoorotic Acid Dehydrogenase (Quinone 10), encoded by DHODH.
- Pyrophosphate + Orotidylic acid <-> Orotic acid + Phosphoribosyl pyrophosphate in the cytosol. Orotate Phosphoribosyltransferase (EC 2.4.2.10), encoded by UMPS.
- Deoxyadenosine triphosphate + dTDP <-> dADP + Thymidine 5'-triphosphate in the cytosol. Nucleoside-Diphosphate Kinase, no gene assigned.
- Hydrogen Ion + Phosphoenolpyruvic acid + dTDP <-> Pyruvic acid + Thymidine 5'-triphosphate in the cytosol. Pyruvate Kinase (EC 2.7.1.40), encoded by PKM.
- dGTP + Deoxyuridine <-> Hydrogen Ion + dGDP + dUMP in the cytosol. Thymidine Kinase, no gene assigned.
- L-Aspartic acid + Carbamoyl phosphate <-> Hydrogen Ion + Phosphate + Ureidosuccinic acid in the cytosol. Aspartate Carbamoyltransferase (Reversible) (EC 2.1.3.2), encoded by CAD.
- Water + "4,5-Dihydroorotic acid" <-> Hydrogen Ion + Ureidosuccinic acid in the cytosol. Dihydroorotase (EC 3.5.2.3), encoded by CAD.
- Hydrogen Ion + Orotidylic acid -> Carbon dioxide + Uridine 5'-monophosphate in the cytosol. Orotidine-5'-Phosphate Decarboxylase (EC 4.1.1.23), encoded by UMPS.
- Adenosine triphosphate + 5-Thymidylic acid -> ADP + dTDP in the mitochondrion. DTMP Kinase in Mitochondria (EC 2.7.4.12, 2.7.4.13, 2.7.4.9), encoded by DTYMK.
- Water + 2 Adenosine triphosphate + L-Glutamine + Hydrogen carbonate -> 2 Hydrogen Ion + L-Glutamic acid + 2 ADP + Phosphate + Carbamoyl phosphate in the cytosol. Carbamoyl-Phosphate Synthase (Glutamine-Hydrolysing) (EC 6.3.5.5), encoded by CPS1 or CPS1.

Genes: CAD, DHODH, UMPS, PKM, DTYMK, CPS1